# Cardiolipin Biosynthesis CL(14:0/16:0/i-18:0/i-21:0) (SMP0274461)

Organism: Mus musculus
Category: Metabolite Pathway / Metabolic

## Summary
Cardiolipin (CL) is an important component of the inner mitochondrial membrane where it constitutes about 20% of the total lipid composition. It is essential for the optimal function of numerous enzymes that are involved in mitochondrial energy metabolism (Wikipedia). Cardiolipin biosynthesis occurs mainly in the mitochondria, but there also exists an alternative synthesis route for CDP-diacylglycerol that takes place in the endoplasmic reticulum. This second route may supplement this pathway. All membrane-localized enzymes are coloured dark green in the image. First, dihydroxyacetone phosphate (or glycerone phosphate) from glycolysis is used by the cytosolic enzyme glycerol-3-phosphate dehydrogenase [NAD(+)] to synthesize sn-glycerol 3-phosphate. Second, the mitochondrial outer membrane enzyme glycerol-3-phosphate acyltransferase esterifies an acyl-group to the sn-1 position of sn-glycerol 3-phosphate to form 1-acyl-sn-glycerol 3-phosphate (lysophosphatidic acid or LPA). Third, the enzyme 1-acyl-sn-glycerol-3-phosphate acyltransferase converts LPA into phosphatidic acid (PA or 1,2-diacyl-sn-glycerol 3-phosphate) by esterifying an acyl-group to the sn-2 position of the glycerol backbone. PA is then transferred to the inner mitochondrial membrane to continue cardiolipin synthesis. Fourth, magnesium-dependent phosphatidate cytidylyltransferase catalyzes the conversion of PA into CDP-diacylglycerol. Fifth, CDP-diacylglycerol--glycerol-3-phosphate 3-phosphatidyltransferase synthesizes phosphatidylglycerophosphate (PGP). Sixth, phosphatidylglycerophosphatase and protein-tyrosine phosphatase dephosphorylates PGP to form phosphatidylglycerol (PG). Last, cardiolipin synthase catalyzes the synthesis of cardiolipin by transferring a phosphatidyl group from a second CDP-diacylglycerol to PG. It requires a divalent metal cation cofactor.

## References
PMID 3027100, PMID 3755721, PMID 3015943, PMID 1721057, PMID 16682971, PMID 16141072